Cardiolipin Biosynthesis CL(18:0/18:2(9Z,12Z)/16:0/16:1(9Z)) (SMP0290025)

Organism: Mus musculus
Category: Metabolite Pathway / Metabolic

Description:
Cardiolipin (CL) is an important component of the inner mitochondrial membrane where it constitutes about 20% of the total lipid composition. It is essential for the optimal function of numerous enzymes that are involved in mitochondrial energy metabolism (Wikipedia). Cardiolipin biosynthesis occurs mainly in the mitochondria, but there also exists an alternative synthesis route for CDP-diacylglycerol that takes place in the endoplasmic reticulum. This second route may supplement this pathway. All membrane-localized enzymes are coloured dark green in the image. First, dihydroxyacetone phosphate (or glycerone phosphate) from glycolysis is used by the cytosolic enzyme glycerol-3-phosphate dehydrogenase [NAD(+)] to synthesize sn-glycerol 3-phosphate. Second, the mitochondrial outer membrane enzyme glycerol-3-phosphate acyltransferase esterifies an acyl-group to the sn-1 position of sn-glycerol 3-phosphate to form 1-acyl-sn-glycerol 3-phosphate (lysophosphatidic acid or LPA). Third, the enzyme 1-acyl-sn-glycerol-3-phosphate acyltransferase converts LPA into phosphatidic acid (PA or 1,2-diacyl-sn-glycerol 3-phosphate) by esterifying an acyl-group to the sn-2 position of the glycerol backbone. PA is then transferred to the inner mitochondrial membrane to continue cardiolipin synthesis. Fourth, magnesium-dependent phosphatidate cytidylyltransferase catalyzes the conversion of PA into CDP-diacylglycerol. Fifth, CDP-diacylglycerol--glycerol-3-phosphate 3-phosphatidyltransferase synthesizes phosphatidylglycerophosphate (PGP). Sixth, phosphatidylglycerophosphatase and protein-tyrosine phosphatase dephosphorylates PGP to form phosphatidylglycerol (PG). Last, cardiolipin synthase catalyzes the synthesis of cardiolipin by transferring a phosphatidyl group from a second CDP-diacylglycerol to PG. It requires a divalent metal cation cofactor.

References:
PMID 3027100, PMID 3755721, PMID 3015943, PMID 1721057, PMID 16682971, PMID 16141072